Lysine degradation - Sinorhizobium meliloti Rm41
KEGG pathway smi00310
Organism: Sinorhizobium meliloti Rm41 (Prokaryotes > Bacteria > Alphaproteobacteria > Sinorhizobium)
Derived from the reference map by orthology, which does not show that the pathway is active here.
Class: Metabolism > Amino acid metabolism

[Reactions]
  5-Oxopentanoate <=> Glutarate. 5-Oxopentanoate + NAD+ + H2O <=> Glutarate + NADH + H+ (R02401, EC 1.2.1.20). Catalysed by succinate-semialdehyde dehydrogenase / glutarate-semialdehyde dehydrogenase: gabD (BN406_03150), gabD1 (BN406_04033), gabD3 (BN406_04224), gabD5 (BN406_04759), gabD7 (BN406_04937), gabD1 (BN406_05807), BN406_06294, gabD (BN406_06688).
  (S)-2-Hydroxyglutarate => 2-Oxoglutarate. (S)-2-Hydroxyglutarate + Quinone <=> 2-Oxoglutarate + Hydroquinone (R12217, EC 1.1.5.13). Catalysed by (S)-2-hydroxyglutarate dehydrogenase: lhgO (BN406_06555).
  Glutarate => Glutaryl-CoA. Glutarate + Succinyl-CoA <=> Glutaryl-CoA + Succinate (R13035, EC 2.8.3.-). Catalysed by glutaryl-CoA transferase: BN406_05810.
  Glutaryl-CoA => Crotonoyl-CoA. Glutaryl-CoA + Electron-transferring flavoprotein <=> Crotonoyl-CoA + Reduced electron-transferring flavoprotein + CO2 (R02488, EC 1.3.8.6). Catalysed by glutaryl-CoA dehydrogenase: BN406_05811.
  Crotonoyl-CoA => (S)-3-Hydroxybutanoyl-CoA. (S)-3-Hydroxybutanoyl-CoA <=> Crotonoyl-CoA + H2O (R03026, EC 4.2.1.17). Catalysed by enoyl-CoA hydratase: fadB1 (BN406_03498); 3-hydroxyacyl-CoA dehydrogenase / enoyl-CoA hydratase / 3-hydroxybutyryl-CoA epimerase: fadB (BN406_00165).
  (S)-3-Hydroxybutanoyl-CoA <=> Acetoacetyl-CoA. (S)-3-Hydroxybutanoyl-CoA + NAD+ <=> Acetoacetyl-CoA + NADH + H+ (R01975, EC 1.1.1.35). Catalysed by 3-hydroxyacyl-CoA dehydrogenase / enoyl-CoA hydratase / 3-hydroxybutyryl-CoA epimerase: fadB.
  Acetoacetyl-CoA => Acetyl-CoA. 2 Acetyl-CoA <=> CoA + Acetoacetyl-CoA (R00238, EC 2.3.1.9). Catalysed by acetyl-CoA C-acetyltransferase: fadA (BN406_00166), vraB (BN406_00541), BN406_01442, phbA (BN406_03063), thlA (BN406_04528).
  D-Lysine <=> 6-Amino-2-oxohexanoate (R13034). Catalysed by D-lysine oxidase: BN406_00369.
  Delta1-Piperideine-2-carboxylate => L-Pipecolate. L-Pipecolate + NADP+ <=> Delta1-Piperideine-2-carboxylate + NADPH + H+ (R02203, EC 1.5.1.21). Catalysed by delta1-piperideine-2-carboxylate reductase: BN406_06405.
  L-Pipecolate => (S)-2,3,4,5-Tetrahydropyridine-2-carboxylate. (S)-2,3,4,5-Tetrahydropyridine-2-carboxylate <=> L-Pipecolate (R08414). Catalysed by L-pipecolate oxidase: BN406_02033.
  L-2-Aminoadipate 6-semialdehyde <=> L-2-Aminoadipate (R13037). Catalysed by L-aminoadipate-semialdehyde dehydrogenase: alh-9 (BN406_03086).
  2-Oxoadipate => (R)-2-Hydroxyglutarate. 2-Oxoadipate + Oxygen <=> (R)-2-Hydroxyglutarate + CO2 (R13011, EC 1.13.11.93). Catalysed by 2-oxoadipate dioxygenase/decarboxylase: BN406_03084.
  [Dihydrolipoyllysine-residue succinyltransferase] S-glutaryldihydrolipoyllysine => Glutaryl-CoA. Glutaryl-CoA + Enzyme N6-(dihydrolipoyl)lysine <=> CoA + [Dihydrolipoyllysine-residue succinyltransferase] S-glutaryldihydrolipoyllysine (R02571, EC 2.3.1.61). Catalysed by 2-oxoglutarate dehydrogenase E2 component (dihydrolipoamide succinyltransferase): sucB (BN406_02908), BN406_05114.
  Enzyme N6-(dihydrolipoyl)lysine => Enzyme N6-(lipoyl)lysine. Enzyme N6-(dihydrolipoyl)lysine + NAD+ <=> Enzyme N6-(lipoyl)lysine + NADH + H+ (R07618, EC 1.8.1.4). Catalysed by dihydrolipoyl dehydrogenase: lpdA (BN406_01183), lpdV (BN406_02792), LPD2 (BN406_02904), lpdA (BN406_06654).
  5-Aminopentanal => 5-Aminopentanoate. 5-Aminopentanal + NAD+ + H2O <=> 5-Aminopentanoate + NADH + H+ (R12215, EC 1.2.1.19). Catalysed by aminobutyraldehyde dehydrogenase: prr (BN406_02092).
  L-Lysine <=> (3S)-3,6-Diaminohexanoate (R00461, EC 5.4.3.2). Catalysed by lysine 2,3-aminomutase: BN406_03407.
  D-Lysine <=> 6-Amino-2-oxohexanoate. D-Lysine + 2-Oxo acid <=> 6-Amino-2-oxohexanoate + D-Amino acid (R02851, EC 2.6.1.21). Catalysed by D-alanine transaminase: BN406_01195, BN406_05037.
  4-Trimethylammoniobutanal => 4-Trimethylammoniobutanoate. 4-Trimethylammoniobutanal + NAD+ + H2O <=> 4-Trimethylammoniobutanoate + NADH + H+ (R03283, EC 1.2.1.3). Catalysed by aldehyde dehydrogenase (NAD+): BN406_02352, BN406_03510, BN406_03712, aldA (BN406_04757), BN406_05853.
